A KEGG organism pathway
Organism: Janthinobacterium sp. 1_2014MBL_MicDiv (Prokaryotes > Bacteria > Betaproteobacteria > Janthinobacterium)
Derived from the reference map by orthology, which does not show that the pathway is active here.

Genes
YQ44_16880: peptidylprolyl isomerase [K03767; EC 5.2.1.8]

This pathway is Viral life cycle - HIV-1 - Janthinobacterium sp. 1_2014MBL_MicDiv.
KEGG pathway jaz03250
Class: Genetic Information Processing > Information processing in viruses
